One subsystem of Achromobacter xylosoxidans GCA_029837755.1 (cristalzucsd/Achromobacter_xylosoxidans), a genome-scale metabolic model of Achromobacter xylosoxidans: 16 reactions and 21 genes.
The model file names no subsystems; reactions are grouped by the subsystem or pathway that their identifiers have in BiGG, VMH, KEGG or MetaCyc, so a group may be only a fragment of its pathway.

1. 3-isopropylmalate dehydrogenase, EC 1.1.1.85
   NAD+ + 3-Carboxy-2-hydroxy-4-methylpentanoate → H+ + NADH + 3-Carboxy-4-methyl-2-oxopentanoate  (cytoplasm)
   Genes: G_MDH0521407__46__1 [MDH0521407.1] or G_MDH0521516__46__1 [MDH0521516.1]

2. 2-Oxo-4-methyl-3-carboxypentanoate decarboxylation, EC 1.1.1.85
   H+ + 3-Carboxy-4-methyl-2-oxopentanoate → 4-Methyl-2-oxopentanoate + CO2  (cytoplasm)
   Genes: G_MDH0521407__46__1 [MDH0521407.1]

3. Leucine transaminase, EC 2.6.1.42, 2.6.1.6, 2.6.1.67
   4-Methyl-2-oxopentanoate + L-Glutamate ⇌ 2-Oxoglutarate + L-Leucine  (cytoplasm)
   Genes: G_MDH0521642__46__1 [MDH0521642.1] or G_MDH0522005__46__1 [MDH0522005.1]

4. Isoleucine transaminase, EC 2.6.1.42
   2-Oxoglutarate + L-Isoleucine ⇌ L-Glutamate + (S)-3-Methyl-2-oxopentanoate  (cytoplasm)
   Genes: G_MDH0521642__46__1 [MDH0521642.1] or G_MDH0522005__46__1 [MDH0522005.1]

5. Valine transaminase, EC 2.6.1.42, 2.6.1.6
   2-Oxoglutarate + L-Valine ⇌ L-Glutamate + 3-Methyl-2-oxobutanoate  (cytoplasm)
   Genes: G_MDH0519170__46__1 [MDH0519170.1] or G_MDH0521642__46__1 [MDH0521642.1] or G_MDH0521642__46__1 [MDH0521642.1]

6. 2-isopropylmalate synthase, EC 2.3.3.13
   Acetyl-CoA + 3-Methyl-2-oxobutanoate + H2O → H+ + 3-Carboxy-3-hydroxy-4-methylpentanoate + CoA  (cytoplasm)
   Genes: G_MDH0522316__46__1 [MDH0522316.1] or G_MDH0519329__46__1 [MDH0519329.1]

7. 2-isopropylmalate hydratase, EC 4.2.1.33
   2-Isopropylmaleate + H2O ⇌ 3-Carboxy-3-hydroxy-4-methylpentanoate  (cytoplasm)
   Genes: (G_MDH0519263__46__1 [MDH0519263.1] or G_MDH0521409__46__1 [MDH0521409.1]) and (G_MDH0521408__46__1 [MDH0521408.1] or G_MDH0519264__46__1 [MDH0519264.1])

8. Valine-pyruvate aminotransferase, EC 2.6.1.66
   3-Methyl-2-oxobutanoate + L-Alanine ⇌ L-Valine + Pyruvate  (cytoplasm)
   Genes: G_MDH0522579__46__1 [MDH0522579.1]

9. 2-aceto-2-hydroxybutanoate synthase, EC 2.2.1.6
   H+ + 2-Oxobutanoate + Pyruvate → (S)-2-Aceto-2-hydroxybutanoate + CO2  (cytoplasm)
   Genes: (G_MDH0520632__46__1 [MDH0520632.1] or G_MDH0520632__46__1 [MDH0520632.1]) and G_MDH0520631__46__1 [MDH0520631.1]

10. Ketol-acid reductoisomerase (2-Acetolactate), EC 1.1.1.86
   H+ + (S)-2-Aceto-2-hydroxybutanoate + NADPH ⇌ NADP+ + (R)-2,3-Dihydroxy-3-methylpentanoate  (cytoplasm)
   Genes: G_MDH0520630__46__1 [MDH0520630.1]

11. Dihydroxy-acid dehydratase (2,3-dihydroxy-3-methylpentanoate), EC 4.2.1.9
   (R)-2,3-Dihydroxy-3-methylpentanoate → H2O + (S)-3-Methyl-2-oxopentanoate  (cytoplasm)
   Genes: G_MDH0520963__46__1 [MDH0520963.1] or G_MDH0523429__46__1 [MDH0523429.1] or G_MDH0519327__46__1 [MDH0519327.1]

12. Acetolactate synthase, EC 2.2.1.6
   H+ + 2 Pyruvate → (S)-2-Acetolactate + CO2  (cytoplasm)
   Genes: (G_MDH0520632__46__1 [MDH0520632.1] or G_MDH0520632__46__1 [MDH0520632.1]) and G_MDH0520631__46__1 [MDH0520631.1]

13. Ketol-acid reductoisomerase (2,3-dihydroxy-3-methylbutanoate), EC 1.1.1.86, 1.1.1.383
   (R)-2,3-Dihydroxy-3-methylbutanoate + NADP+ ⇌ H+ + (S)-2-Acetolactate + NADPH  (cytoplasm)
   Genes: G_MDH0520630__46__1 [MDH0520630.1]

14. Dihydroxy-acid dehydratase (2,3-dihydroxy-3-methylbutanoate), EC 4.2.1.9
   (R)-2,3-Dihydroxy-3-methylbutanoate → 3-Methyl-2-oxobutanoate + H2O  (cytoplasm)
   Genes: G_MDH0520963__46__1 [MDH0520963.1] or G_MDH0523429__46__1 [MDH0523429.1] or G_MDH0519327__46__1 [MDH0519327.1]

15. 3-isopropylmalate dehydratase, EC 4.2.1.33
   3-Carboxy-2-hydroxy-4-methylpentanoate ⇌ 2-Isopropylmaleate + H2O  (cytoplasm)
   Genes: (G_MDH0521409__46__1 [MDH0521409.1] or G_MDH0519263__46__1 [MDH0519263.1]) and (G_MDH0521408__46__1 [MDH0521408.1] or G_MDH0519264__46__1 [MDH0519264.1])

16. L-threonine deaminase, EC 4.3.1.19
   L-Threonine → Ammonium + 2-Oxobutanoate  (cytoplasm)
   Genes: G_MDH0520624__46__1 [MDH0520624.1] or G_MDH0521393__46__1 [MDH0521393.1] or G_MDH0519601__46__1 [MDH0519601.1]

Genes: G_MDH0521642__46__1, G_MDH0522005__46__1, G_MDH0519170__46__1, G_MDH0519263__46__1, G_MDH0521409__46__1, G_MDH0521408__46__1, G_MDH0519264__46__1, G_MDH0520632__46__1, G_MDH0520631__46__1, G_MDH0520963__46__1, G_MDH0523429__46__1, G_MDH0519327__46__1, G_MDH0521407__46__1, G_MDH0521516__46__1, G_MDH0522316__46__1, G_MDH0519329__46__1, G_MDH0520624__46__1, G_MDH0521393__46__1, G_MDH0519601__46__1, G_MDH0522579__46__1, G_MDH0520630__46__1

Subsystem: Valine, leucine, and isoleucine metabolism